A KEGG organism pathway
Organism: Micavibrio aeruginosavorus EPB (Prokaryotes > Bacteria > Bdellovibrionota > Micavibrio)
Genes are placed on KEGG's reference pathway by orthology. The organism may not use every step.
Only part of this genome's gene assignments is listed here.

Reactions
* Dhurrin => (S)-4-Hydroxymandelonitrile. Dhurrin + H2O <=> (S)-4-Hydroxymandelonitrile + beta-D-Glucose (R10035, EC 3.2.1.21). Catalysed by beta-glucosidase: A11S_1922.
* Glycine <=> L-Serine. 5,10-Methylenetetrahydrofolate + Glycine + H2O <=> Tetrahydrofolate + L-Serine (R00945, EC 2.1.2.1). Catalysed by glycine hydroxymethyltransferase: A11S_950.
* Prunasin => Mandelonitrile. Prunasin + H2O <=> Mandelonitrile + D-Glucose (R02558, EC 3.2.1.21). Catalysed by beta-glucosidase: A11S_1922.
* Amygdalin => Prunasin. Prunasin + D-Glucose <=> Amygdalin + H2O (R02985, EC 3.2.1.21). Catalysed by beta-glucosidase: A11S_1922.
* Lotaustralin => (2R)-2-Hydroxy-2-methylbutanenitrile. Lotaustralin + H2O <=> (2R)-2-Hydroxy-2-methylbutanenitrile + beta-D-Glucose (R10039, EC 3.2.1.21). Catalysed by beta-glucosidase: A11S_1922.
* Linamarin => Acetone cyanohydrin. Linamarin + H2O <=> Acetone cyanohydrin + beta-D-Glucose (R10040, EC 3.2.1.21). Catalysed by beta-glucosidase: A11S_1922.

This pathway is Cyanoamino acid metabolism - Micavibrio aeruginosavorus EPB.
KEGG pathway man00460
Class: Metabolism > Metabolism of other amino acids
